Arginine and proline metabolism in Secundilactobacillus similis DSM 23365 = JCM 2765
Subsystem of Lactobacillus similis DSM 23365 = JCM 2765 (Tjmoutinho/Lactobacillus), a genome-scale metabolic model of Secundilactobacillus similis DSM 23365 = JCM 2765. It holds 26 reactions and 24 genes.
The model file names no subsystems; reactions are grouped by the subsystem or pathway that their identifiers have in BiGG, VMH, KEGG or MetaCyc, so a group may be only a fragment of its pathway.

- H2O + H+ + Creatinine <=> NH3 + N-Methylhydantoin in the cytosol. Creatinine iminohydrolase (EC 3.5.4.1, 3.5.4.21), encoded by 1423804_._4_._peg_._522.
- NH3 + 2,5-Dioxopentanoate => H2O + H+ + 1-Pyrroline-4-hydroxy-2-carboxylate in the cytosol. 1-Pyrroline-4-hydroxy-2-carboxylate aminohydrolase (decyclizing) (EC 3.5.4.22), encoded by 1423804_._4_._peg_._524.
- H2O + NADP + gamma-glutamyl-gamma-butyraldehyde => NADPH + 2 H+ + gamma-Glutamyl-GABA in the cytosol. gamma-glutamyl-gamma aminobutyric acid dehydrogenase (EC 1.2.1.-), encoded by 1423804_._4_._peg_._1746.
- H2O + L-Arginine => NH3 + Citrulline in the cytosol. L-Arginine iminohydrolase (EC 3.5.3.6), encoded by 1423804_._4_._peg_._2426 or 1423804_._4_._peg_._2426.
- 2-Oxoglutarate + N-Acetylornithine <=> L-Glutamate + 2-Acetamido-5-oxopentanoate in the cytosol. N2-Acetyl-L-ornithine:2-oxoglutarate aminotransferase (EC 2.6.1.11), encoded by 1423804_._4_._peg_._866.
- ATP + L-Glutamate <=> ADP + L-Glutamyl 5-phosphate in the cytosol. ATP:L-glutamate 5-phosphotransferase (EC 2.7.2.11), encoded by 1423804_._4_._peg_._940.
- NADPH + H+ + L-Glutamyl 5-phosphate => NADP + Phosphate + L-Glutamate5-semialdehyde in the cytosol. L-glutamate-5-semialdehyde:NADP+ 5-oxidoreductase (phosphorylating) (EC 1.2.1.41), encoded by 1423804_._4_._peg_._939.
- L-Glutamate5-semialdehyde => H2O + H+ + 1-Pyrroline-5-carboxylate in the cytosol. L-glutamate 5-semialdehyde dehydratase (spontaneous), no gene assigned.
- NADP + L-Proline <=> NADPH + 2 H+ + 1-Pyrroline-5-carboxylate in the cytosol. L-Proline:NADP+ 5-oxidoreductase (EC 1.5.1.2), encoded by 1423804_._4_._peg_._2234.
- NAD + L-Proline <=> NADH + 2 H+ + 1-Pyrroline-5-carboxylate in the cytosol. L-Proline:NAD+ 5-oxidoreductase (EC 1.5.1.2), encoded by 1423804_._4_._peg_._2234.
- Acetyl-CoA + L-Glutamate => CoA + H+ + N-Acetyl-L-glutamate in the cytosol. Acetyl-CoA:L-glutamate N-acetyltransferase (EC 2.3.1.1), encoded by 1423804_._4_._peg_._868.
- L-Glutamate + N-Acetylornithine <=> Ornithine + N-Acetyl-L-glutamate in the cytosol. N2-Acetyl-L-ornithine:L-glutamate N-acetyltransferase (EC 2.3.1.35), encoded by 1423804_._4_._peg_._868.
- Ornithine + H+ => CO2 + Putrescine in the cytosol. L-ornithine carboxy-lyase (putrescine-forming) (EC 4.1.1.17), encoded by 1423804_._4_._peg_._1752.
- L-Arginine + GABA <=> Ornithine + 4-Guanidinobutanoate in the cytosol. L-Arginine:4-aminobutanoate amidinotransferase (EC 2.1.4.1), encoded by 1423804_._4_._peg_._1417 or 1423804_._4_._peg_._2530 or 1423804_._4_._peg_._749.
- Ornithine + Carbamoylphosphate => Phosphate + H+ + Citrulline in the cytosol. Carbamoyl-phosphate:L-ornithine carbamoyltransferase (EC 2.1.3.3), encoded by 1423804_._4_._peg_._2427.
- H2O + 4-Guanidinobutanoate <=> Urea + GABA in the cytosol. 4-Guanidinobutanoate amidinohydrolase (EC 3.5.3.7), encoded by 1423804_._4_._peg_._1722.
- ATP + N-Acetyl-L-glutamate <=> ADP + n-acetylglutamyl-phosphate in the cytosol. ATP:N-acetyl-L-glutamate 5-phosphotransferase (EC 2.7.2.8), encoded by 1423804_._4_._peg_._867 or 1423804_._4_._peg_._867.
- NADPH + H+ + n-acetylglutamyl-phosphate => NADP + Phosphate + 2-Acetamido-5-oxopentanoate in the cytosol. N-acetyl-L-glutamate-5-semialdehyde:NADP+ 5-oxidoreductase (phosphrylating) (EC 1.2.1.38), encoded by 1423804_._4_._peg_._869.
- H2O + 4-Guanidinobutanamide => NH3 + 4-Guanidinobutanoate in the cytosol. 4-Guanidinobutanamide amidohydrolase (EC 3.5.1.4), encoded by 1423804_._4_._peg_._150.
- H2O + L-Arginine => Ornithine + Urea in the cytosol. L-Arginine amidinohydrolase (EC 3.5.3.1), encoded by 1423804_._4_._peg_._2999.
- Carbamoylphosphate + N-Acetylornithine => Phosphate + H+ + N-Acetyl-L-citrulline in the cytosol. carbamoyl-phosphate:N2-acetyl-L-ornithine carbamoyltransferase (EC 2.1.3.9), encoded by 1423804_._4_._peg_._748.
- H2O + NAD + 4-Aminobutanal => NADH + 2 H+ + GABA in the cytosol. 4-aminobutanal:NAD+ 1-oxidoreductase (EC 1.2.1.-, 1.2.1.19, 1.2.1.3), encoded by 1423804_._4_._peg_._1746.
- H2O + NAD + gamma-glutamyl-gamma-butyraldehyde => NADH + 2 H+ + gamma-Glutamyl-GABA in the cytosol. rxn05126 (EC 1.2.1.-), encoded by 1423804_._4_._peg_._1746.
- 2 H2O + 2 H+ + N2-Succinyl-L-arginine => CO2 + 2 NH3 + N2-Succinyl-L-ornithine in the cytosol. N2-succinyl-L-arginine iminohydrolase (decarboxylating) (EC 2.6.1.69, 3.5.3.23), encoded by 1423804_._4_._peg_._2426.
- H2O + 3 H+ + Allophanate => 2 CO2 + 2 NH3 in the cytosol. Urea-1-carboxylate amidohydrolase (EC 3.5.1.54), encoded by 1423804_._4_._peg_._13 and 1423804_._4_._peg_._14.
- H2O + Agmatine => NH3 + N-Carbamoylputrescine in the cytosol. Agmatine iminohydrolase (EC 3.5.3.12), encoded by 1423804_._4_._peg_._156 or 1423804_._4_._peg_._158.

Genes: 1423804_._4_._peg_._940, 1423804_._4_._peg_._868, 1423804_._4_._peg_._522, 1423804_._4_._peg_._1752, 1423804_._4_._peg_._524, 1423804_._4_._peg_._1746, 1423804_._4_._peg_._2426, 1423804_._4_._peg_._866, 1423804_._4_._peg_._150, 1423804_._4_._peg_._1722, 1423804_._4_._peg_._867, 1423804_._4_._peg_._2999, 1423804_._4_._peg_._2234, 1423804_._4_._peg_._748, 1423804_._4_._peg_._1417, 1423804_._4_._peg_._2530, 1423804_._4_._peg_._749, 1423804_._4_._peg_._939, 1423804_._4_._peg_._869, 1423804_._4_._peg_._13, 1423804_._4_._peg_._14, 1423804_._4_._peg_._156, 1423804_._4_._peg_._158, 1423804_._4_._peg_._2427